One subsystem of 1806053.29 (emmamglass/PATHGENN), a genome-scale metabolic model of Corynebacterium diphtheriae bv. mitis: 8 reactions and 9 genes.
The model file names no subsystems; reactions are grouped by the subsystem or pathway that their identifiers have in BiGG, VMH, KEGG or MetaCyc, so a group may be only a fragment of its pathway.
Gene identifiers with a prefix, such as cdh:CDB402_1308, appear to be sequence matches in KEGG and can belong to other species.

reaction | equation | compartment | EC | gene rule | PMID
1-Deoxy-D-Xylulose-5-Phosphate Synthase | Pyruvate + H+ + Glyceraldehyde3-phosphate → CO2 + 1-deoxy-D-xylulose5-phosphate | cytosol | 2.2.1.7 | cdh:CDB402_1308 | -
glycine oxidase | Glycine → Iminoglycine + 2 H+ | cytosol | 1.4.3.19 | cdh:CDB402_0029 | -
Hydroxymethylpyrimidine Kinase (Phosphorylating) | Toxopyrimidine + ATP ⇌ ADP + H+ + 4-Amino-5-phosphomethyl-2-methylpyrimidine | cytosol | 2.7.1.49 | cdp:CD241_0032 | -
Hydroxymethylpyrimidine Phosphokinase | 4-Amino-5-phosphomethyl-2-methylpyrimidine + ATP ⇌ 4-Amino-2-methyl-5-diphosphomethylpyrimidine + ADP | cytosol | 2.7.4.7 | cdp:CD241_0032 | -
Tmp-Ppase | 4-Methyl-5--2-phosphoethyl-thiazole + H+ + 4-Amino-2-methyl-5-diphosphomethylpyrimidine ⇌ PPi + Thiamine phosphate | cytosol | 2.5.1.3 | cdp:CD241_0028 | -
Rxnqt-4191.D | Thiamine phosphate + H2O → Thiamin + Phosphate + H+ | cytosol | 3.1.3.-, 3.1.3.100, 3.1.3.2 | psuu:Psuf_007680 or llm:llmg_1854 or cdd:CDCE8392_0653 | -
Thiamin Diphosphate Phosphohydrolase | H2O + TPP ⇌ Phosphate + H+ + Thiamine phosphate | cytosol | 3.6.1.15 | psuu:Psuf_007680 or cdd:CDCE8392_0653 | -
ATP:thiamin-phosphate phosphotransferase | ATP + Thiamine phosphate → ADP + TPP | cytosol | 2.7.4.16 | ptu:PTUN_a1030 or cdi:DIP1133 | -

Subsystem: Thiamine metabolism